A KEGG organism pathway
Organism: Francisella tularensis subsp. holarctica 425 (Prokaryotes > Bacteria > other Gammaproteobacteria > Francisella)
Genes are placed on KEGG's reference pathway by orthology. The organism may not use every step.

Reactions:
- (R)-2-Methylmalate <=> 2-Methylmaleate. (R)-2-Methylmalate <=> 2-Methylmaleate + H2O (R03896, EC 4.2.1.35). Catalysed by 3-isopropylmalate/(R)-2-methylmalate dehydratase large subunit: leuC (CH68_2046); 3-isopropylmalate/(R)-2-methylmalate dehydratase small subunit: leuD (CH68_2045).
- 2-Methylmaleate <=> D-erythro-3-Methylmalate. 2-Methylmaleate + H2O <=> D-erythro-3-Methylmalate (R03898, EC 4.2.1.35). Catalysed by 3-isopropylmalate/(R)-2-methylmalate dehydratase large subunit: leuC; 3-isopropylmalate/(R)-2-methylmalate dehydratase small subunit: leuD.
- Pyruvate => (S)-2-Acetolactate. (S)-2-Acetolactate + CO2 <=> 2 Pyruvate (R00226, EC 2.2.1.6). Catalysed by acetolactate synthase I/II/III large subunit: CH68_982; acetolactate synthase I/III small subunit: CH68_984.
- Itaconate <=> Itaconyl-CoA. ATP + Itaconate + CoA <=> ADP + Orthophosphate + Itaconyl-CoA (R02404, EC 6.2.1.5). Catalysed by succinyl-CoA synthetase alpha subunit: sucD (CH68_1683); succinyl-CoA synthetase beta subunit: sucC (CH68_1682).

This pathway is C5-Branched dibasic acid metabolism - Francisella tularensis subsp. holarctica 425.
KEGG pathway ftz00660
Class: Metabolism > Carbohydrate metabolism
